# Carotenoid biosynthesis - Burkholderia ambifaria MC40-6
KEGG pathway bac00906
Organism: Burkholderia ambifaria MC40-6 (Prokaryotes > Bacteria > Betaproteobacteria > Burkholderia)
The steps and any description are KEGG's general ones. This genome's genes are matched to them by orthology.
Class: Metabolism > Metabolism of terpenoids and polyketides

Reactions
Geranylgeranyl diphosphate => Prephytoene diphosphate. 2 Geranylgeranyl diphosphate <=> Diphosphate + Prephytoene diphosphate (R02065, EC 2.5.1.32). Catalysed by 15-cis-phytoene synthase: BamMC406_1849.
Prephytoene diphosphate => 15-cis-Phytoene. Prephytoene diphosphate <=> Diphosphate + 15-cis-Phytoene (R04218, EC 2.5.1.32). Catalysed by 15-cis-phytoene synthase: BamMC406_1849.
Prephytoene diphosphate => 15-cis-Phytoene. Prephytoene diphosphate <=> all-trans-Phytoene + Diphosphate (R07270, EC 2.5.1.32). Catalysed by 15-cis-phytoene synthase: BamMC406_1849.

Compounds on the reference map, across all species
Geranylgeranyl diphosphate; trans,trans-Farnesyl diphosphate; beta-Carotene; Prephytoene diphosphate; Presqualene diphosphate; all-trans-Phytoene; all-trans-Phytofluene; 15-cis-Phytoene; all-trans-zeta-Carotene; all-trans-Neurosporene; Lycopene; alpha-Carotene; beta-Zeacarotene; gamma-Carotene; Abscisate; Zeaxanthin; Antheraxanthin; Astaxanthin; Canthaxanthin; Capsanthin; Capsorubin; delta-Carotene; Zeinoxanthin; beta-Cryptoxanthin; Echinenone; Lutein; Neoxanthin; Neurosporaxanthin; Torulene; Violaxanthin; Strigol; Phaseic acid; 9'-cis-Neoxanthin; 9-cis-Violaxanthin; Xanthoxin; Xanthoxic acid; Abscisic aldehyde; Abscisic alcohol; 8'-Hydroxyabscisate; 9,9'-dicis-zeta-Carotene; 7,9,7',9'-tetracis-Lycopene; 1'-Hydroxy-gamma-carotene; 1'-Hydroxytorulene; 1'-Hydroxy-gamma-carotene glucoside; 1'-Hydroxy-gamma-carotene glucoside ester; 3,4-Dehydrolycopene; 3,4-Dehydrorhodopin; Anhydrorhodovibrin; Rhodovibrin; Hydroxyspirilloxanthin; Spirilloxanthin; 2-Ketospirilloxanthin; 2,2'-Diketospirilloxanthin; 3,4-Dihydroanhydrorhodovibrin; 3',4'-Dihydrorhodovibrin; 3,4,3',4'-Tetrahydrospirilloxanthin; Chloroxanthin; 3,4-Dihydrospheroidene; Demethylspheroidene; Spheroidene; Hydroxyspheroidene; Spheroidenone; Hydroxyspheroidenone; Chlorobactene; Hydroxychlorobactene; Hydroxychlorobactene glucoside; Hydroxychlorobactene glucoside ester; (2'S)-Deoxymyxol 2'-(2,4-di-O-methyl-alpha-L-fucoside); (3R,2'S)-Myxol 2'-(2,4-di-O-methyl-alpha-L-fucoside); (2'S)-Deoxymyxol 2'-alpha-L-fucoside; (3R,2'S)-Myxol 2'-alpha-L-fucoside; (3S,2'S)-4-Ketomyxol 2'-alpha-L-fucoside; Isorenieratene; 3'-Hydroxyechinenone; 3-Hydroxyechinenone; Phoenicoxanthin; Adonixanthin; Zeaxanthin diglucoside; Abscisic acid glucose ester; Dihydrophaseic acid; alpha-Cryptoxanthin; Thermocryptoxanthin; Thermozeaxanthin; Thermobiszeaxanthin; 4,4'-Diapophytoene; 4,4'-Diaponeurosporene; 4,4'-Diaponeurosporenic acid; Glucosyl-4,4'-diaponeurosporenoate; Staphyloxanthin; Rhodopinal; Rhodopinal glucoside; (2S,2'S)-Oscillol; (2S,2'S)-Oscillol 2,2'-di(alpha-L-fucoside); epsilon-Carotene; R.g.-Keto I; R.g.-Keto III; Thiothece-474; Okenone; Caloxanthin; Nostoxanthin; 7,8-Dihydro-beta-carotene; beta-Isorenieratene; Astaxanthin diester; Strigolactone ABC-rings; 5-Deoxystrigol; 7,9,9'-tricis-Neurosporene; 9,15,9'-tricis-zeta-Carotene; 15,9'-dicis-Phytofluene; 1-Hydroxy-1,2-dihydrolycopene; 4,4'-Diapolycopene; 4,4'-Diapolycopenedial; 4'-Apo-beta,psi-caroten-4'-al; 9-cis-beta-Carotene; 9-cis-10'-Apo-beta-carotenal; Carlactone; 4,4'-Diapolycopene-4,4'-dioate; Dihydroisopentenyldehydrorhodopin; Isopentenyldehydrorhodopin; Dihydrobisanhydrobacterioruberin; 1'-Hydroxy-1',2'-dihydro-beta,psi-caroten-4'-one; Bisanhydrobacterioruberin; Monoanhydrobacterioruberin; Bacterioruberin

Related pathways
Terpenoid backbone biosynthesis
